AGORA2 Escherichia coli p0305293 5: Others
Organism: Escherichia coli p0305293 5
4 reactions and 4 genes.

1. Carnityl-CoA dehydratse, EC 4.2.1.149
   L-Carnitinyl-CoA <-> crotonobetainyl-CoA + H2O  (cytosol)
   Genes: ECP03052935_RS02490
   MetaNetX MNXR20191

2. 2,3-dihydroxybenzoate adenylate synthase, EC 2.7.7.58
   2,3-Dihydroxybenzoate + ATP + H+ -> (2,3-Dihydroxybenzoyl)adenylate + Diphosphate  (cytosol)
   Genes: ECP03052935_RS05150
   MetaNetX MNXR1543

3. NADPH protein-disulfide oxidoreductase
   NADP+ + Protein dithiol <-> H+ + NADPH + Protein disulfide  (cytosol)
   Genes: ECP03052935_RS24725
   MetaNetX MNXR7442

4. Peptide-methionine thioredoxin-disulfide S-oxidoreductase
   H2O + Peptide-L-methionine + Oxidized thioredoxin <-> Peptide-L-methionine (R)-S-oxide + Reduced thioredoxin  (cytosol)
   Genes: ECP03052935_RS12395
   MetaNetX MNXR85179